Glutamate metabolism in Staphylococcus aureus subsp aureus D139
Subsystem of AGORA2 Staphylococcus aureus subsp aureus D139, a genome-scale metabolic model of Staphylococcus aureus subsp aureus D139, version 2.01. It holds 7 reactions and 8 genes.

- L-Glutamate 5-semialdehyde + H2O + NAD+ -> L-glutamate + 2 H+ + NADH in the cytosol. 1-pyrroline-5-carboxylate dehydrogenase (EC 1.5.1.12), no gene assigned.
- ATP + L-glutamate + Ammonium -> ADP + L-glutamine + H+ + phosphate in the cytosol. Glutamine Synthetase (EC 6.3.1.2), encoded by 585152.3.1278_18.peg.
- 2 L-glutamate + NADP+ <-> 2-Oxoglutarate + L-glutamine + H+ + NADPH in the cytosol. L-Glutamate:NADP+ oxidoreductase (transaminating) (EC 1.4.1.13), encoded by SATG_RS05625 and SATG_RS05630.
- 2-Oxoglutarate + D-alanine <-> D-Glutamate + Pyruvate in the cytosol. D-alanine transaminase (EC 2.6.1.21), encoded by SATG_RS11910.
- D-Glutamate <-> L-glutamate in the cytosol. glutamate racemase (EC 5.1.1.3), encoded by 585152.3.1000.peg.
- L-glutamate + H2O + NAD+ -> 2-Oxoglutarate + H+ + NADH + Ammonium in the cytosol. glutamate dehydrogenase (NAD) (EC 1.4.1.4), encoded by SATG_RS07780.
- 2-Oxoglutarate + L-glutamine + H+ + NADH -> 2 L-glutamate + NAD+ in the cytosol. glutamate synthase (NADH2) (EC 1.4.1.13), encoded by 585152.3.384_1.peg or 585152.3.385_2.peg.